One subsystem of AGORA2 Bacillus cereus BAG3O 2, a genome-scale metabolic model of Bacillus cereus BAG3O 2, version 2.01: 4 reactions and 2 genes.

- Water + O2 + Paraxanthine → 1,7-Dimethyluric acid + Hydrogen peroxide in the cytosol. 1,7-dimethylxanthine:oxygen oxidoreductase, encoded by WP_001065548.1 or WP_000940074.1.
- 1-Methylxanthine + Water + O2 → 1-Methyluric acid + Hydrogen peroxide in the cytosol. 1-methylxanthine:oxygen oxidoreductase, encoded by WP_001065548.1 or WP_000940074.1.
- 3,7-Dimethylxanthine + Water + O2 → 3,7-Dimethyluric acid + Hydrogen peroxide in the cytosol. 3,7-dimethylxanthine:oxygen oxidoreductase, encoded by WP_000940074.1 or WP_001065548.1.
- 7-Methylxanthine + Water + O2 → 7-Methyluric acid + Hydrogen peroxide in the cytosol. 7-methylxanthine:oxygen oxidoreductase, encoded by WP_001065548.1 or WP_000940074.1.

Genes: WP_001065548.1, WP_000940074.1

Subsystem: Caffeine metabolism